Pathway: Non-homologous end-joining - Paenibacillus polymyxa SC2
KEGG pathway ppm03450
Organism: Paenibacillus polymyxa SC2 (Prokaryotes > Bacteria > Bacilli > Paenibacillus)
Derived from the reference map by orthology, which does not show that the pathway is active here.
Class: Genetic Information Processing > Replication and repair

Genes
- ykoV (PPSC2_06030): DNA repair protein [K10979]
- lig (PPSC2_01885): DNA ligase [K01971; EC 6.5.1.1]
- ykoU (PPSC2_05990): DNA polymerase [K01971; EC 6.5.1.1]
